One subsystem of B_longum_NCC2705 (cumbof/muODE), a genome-scale metabolic model of an organism or community that the file does not name: 36 reactions and 7 genes.

- 2-Phospho-D-glycerate ⇌ H2O + Phosphoenolpyruvate in the cytosol. 2-phospho-D-glycerate hydro-lyase (phosphoenolpyruvate-forming) (EC 4.2.1.11), encoded by NC_004307_2_716.
- H+ + ADP + Phosphoenolpyruvate → Pyruvate + ATP in the cytosol. ATP:pyruvate 2-O-phosphotransferase (EC 2.7.1.40), encoded by NC_004307_2_681.
- H+ + Phosphoenolpyruvate + GDP → Pyruvate + GTP in the cytosol. GTP:pyruvate 2-O-phosphotransferase (EC 2.7.1.40), encoded by NC_004307_2_681.
- H+ + Phosphoenolpyruvate + CDP → Pyruvate + CTP in the cytosol. CTP:pyruvate 2-O-phosphotransferase (EC 2.7.1.40), encoded by NC_004307_2_681.
- CTP + D-fructose-6-phosphate → H+ + CDP + D-fructose-1,6-bisphosphate in the cytosol. CTP:D-fructose-6-phosphate 1-phosphotransferase (EC 2.7.1.11), no gene assigned.
- D-fructose-1,6-bisphosphate ⇌ Glycerone-phosphate + Glyceraldehyde3-phosphate in the cytosol. D-fructose-1,6-bisphosphate D-glyceraldehyde-3-phosphate-lyase (glycerone-phosphate-forming) (EC 4.1.2.13), encoded by NC_004307_2_1271.
- Glyceraldehyde3-phosphate ⇌ Glycerone-phosphate in the cytosol. D-glyceraldehyde-3-phosphate aldose-ketose-isomerase (EC 5.3.1.1), encoded by NC_004307_2_394.
- Sedoheptulose 1,7-bisphosphate ⇌ D-Erythrose4-phosphate + Glycerone-phosphate in the cytosol. Sedoheptulose 1,7-bisphosphate D-glyceraldehyde-3-phosphate-lyase (EC 4.1.2.13), encoded by NC_004307_2_1271.
- D-fructose-1-phosphate ⇌ Glycerone-phosphate + D-Glyceraldehyde in the cytosol. D-Fructose 1-phosphate D-glyceraldehyde-3-phosphate-lyase (EC 4.1.2.13), encoded by NC_004307_2_1271.
- 1,6-di-O-phosphonato-beta-D-fructofuranose ⇌ Glycerone-phosphate + Glyceraldehyde3-phosphate in the cytosol. beta-D-fructose-1,6-bisphosphate D-glyceraldehyde-3-phosphate-lyase (glycerone-phosphate-forming) (EC 4.1.2.13), encoded by NC_004307_2_1271.
- Phosphate + NAD + Glyceraldehyde3-phosphate ⇌ H+ + NADH + 1,3-Bisphospho-D-glycerate in the cytosol. D-Glyceraldehyde-3-phosphate:NAD+ oxidoreductase(phosphorylating) (EC 1.2.1.12), encoded by NC_004307_2_207.
- ATP + 3-Phosphoglycerate ⇌ ADP + 1,3-Bisphospho-D-glycerate in the cytosol. ATP:3-phospho-D-glycerate 1-phosphotransferase (EC 2.7.2.3), encoded by NC_004307_2_393.
- H+ + 1,3-Bisphospho-D-glycerate → DPG in the cytosol. 3-phospho-D-glycerate 1,2-phosphomutase (EC 5.4.2.11), encoded by NC_004307_2_1675.
- H2O + DPG → 2 H+ + Phosphate + 3-Phosphoglycerate in the cytosol. 2,3-bisphospho-D-glycerate 2-phosphohydrolase (EC 5.4.2.11), encoded by NC_004307_2_1675.
- 2-Phospho-D-glycerate ⇌ 3-Phosphoglycerate in the cytosol. 2-Phospho-D-glycerate 2,3-phosphomutase (EC 5.4.2.11), encoded by NC_004307_2_1675.
- CTP + Sedoheptulose7-phosphate → H+ + CDP + Sedoheptulose 1,7-bisphosphate in the cytosol. CTP:Sedoheptulose 7-phosphate 1-phosphotransferase (EC 2.7.1.11), no gene assigned.
- CTP + D-Tagatose 6-phosphate → H+ + CDP + D-Tagatose 1,6-biphosphate in the cytosol. CTP:D-Tagatose 6-phosphate 1-phosphotransferase (EC 2.7.1.11), no gene assigned.
- CTP + 6-O-phosphonato-beta-D-fructofuranose → H+ + CDP + 1,6-di-O-phosphonato-beta-D-fructofuranose in the cytosol. CTP:D-fructose-6-phosphate 1-phosphotransferase (EC 2.7.1.11), no gene assigned.
- H+ + UDP + Phosphoenolpyruvate → Pyruvate + UTP in the cytosol. UTP:pyruvate 2-O-phosphotransferase (EC 2.7.1.40), encoded by NC_004307_2_681.
- UTP + D-fructose-6-phosphate → H+ + UDP + D-fructose-1,6-bisphosphate in the cytosol. UTP:D-fructose-6-phosphate 1-phosphotransferase (EC 2.7.1.11), no gene assigned.
- UTP + Sedoheptulose7-phosphate → H+ + UDP + Sedoheptulose 1,7-bisphosphate in the cytosol. UTP:Sedoheptulose 7-phosphate 1-phosphotransferase (EC 2.7.1.11), no gene assigned.
- UTP + D-Tagatose 6-phosphate → H+ + UDP + D-Tagatose 1,6-biphosphate in the cytosol. UTP:D-Tagatose 6-phosphate 1-phosphotransferase (EC 2.7.1.11), no gene assigned.
- UTP + 6-O-phosphonato-beta-D-fructofuranose → H+ + UDP + 1,6-di-O-phosphonato-beta-D-fructofuranose in the cytosol. UTP:D-fructose-6-phosphate 1-phosphotransferase (EC 2.7.1.11), no gene assigned.
- H+ + Phosphoenolpyruvate + IDP → Pyruvate + ITP in the cytosol. ITP:pyruvate 2-O-phosphotransferase (EC 2.7.1.40), encoded by NC_004307_2_681.
- ITP + D-fructose-6-phosphate → H+ + IDP + D-fructose-1,6-bisphosphate in the cytosol. ITP:D-fructose-6-phosphate 1-phosphotransferase (EC 2.7.1.11), no gene assigned.
- ITP + Sedoheptulose7-phosphate → H+ + IDP + Sedoheptulose 1,7-bisphosphate in the cytosol. ITP:Sedoheptulose 7-phosphate 1-phosphotransferase (EC 2.7.1.11), no gene assigned.
- ITP + D-Tagatose 6-phosphate → H+ + IDP + D-Tagatose 1,6-biphosphate in the cytosol. ITP:D-Tagatose 6-phosphate 1-phosphotransferase (EC 2.7.1.11), no gene assigned.
- ITP + 6-O-phosphonato-beta-D-fructofuranose → H+ + IDP + 1,6-di-O-phosphonato-beta-D-fructofuranose in the cytosol. ITP:D-fructose-6-phosphate 1-phosphotransferase (EC 2.7.1.11), no gene assigned.
- H+ + Phosphoenolpyruvate + dADP → Pyruvate + dATP in the cytosol. dATP:pyruvate 2-O-phosphotransferase (EC 2.7.1.40), encoded by NC_004307_2_681.
- H+ + Phosphoenolpyruvate + dGDP → Pyruvate + dGTP in the cytosol. dGTP:pyruvate 2-O-phosphotransferase (EC 2.7.1.40), encoded by NC_004307_2_681.
- H+ + Phosphoenolpyruvate + NDP → Pyruvate + NTP in the cytosol. NTP:pyruvate O2-phosphotransferase (EC 2.7.1.40), encoded by NC_004307_2_681.
- ATP + D-fructose-6-phosphate → H+ + ADP + D-fructose-1,6-bisphosphate in the cytosol. ATP:D-fructose-6-phosphate 1-phosphotransferase (EC 2.7.1.11), no gene assigned.
- ATP + Sedoheptulose7-phosphate → H+ + ADP + Sedoheptulose 1,7-bisphosphate in the cytosol. ATP:Sedoheptulose 7-phosphate 1-phosphotransferase (EC 2.7.1.11), no gene assigned.
- ATP + D-Tagatose 6-phosphate → H+ + ADP + D-Tagatose 1,6-biphosphate in the cytosol. ATP:D-tagatose-6-phosphate 1-phosphotransferase (EC 2.7.1.11), no gene assigned.
- 3-Phospho-D-erythronate ⇌ H2O + Phosphoenol-4-deoxy-3-tetrulosonate in the cytosol. 3-Phospho-D-erythronate hydro-lyase (EC 4.2.1.11), encoded by NC_004307_2_716.
- ATP + 6-O-phosphonato-beta-D-fructofuranose → H+ + ADP + 1,6-di-O-phosphonato-beta-D-fructofuranose in the cytosol. ATP:D-fructose-6-phosphate 1-phosphotransferase (EC 2.7.1.11), no gene assigned.

Genes: NC_004307_2_681, NC_004307_2_716, NC_004307_2_394, NC_004307_2_207, NC_004307_2_1271, NC_004307_2_393, NC_004307_2_1675

Subsystem: glycolysis II (from fructose 6-phosphate)